Methane metabolism in an organism or community that the file does not name
Subsystem of bin51.mdl (vicru93/Community-scale-metabolic-modelling-in-AD), a genome-scale metabolic model of an organism or community that the file does not name. It holds 3 reactions and 4 genes.
The model file names no subsystems; reactions are grouped by the subsystem or pathway that their identifiers have in BiGG, VMH, KEGG or MetaCyc, so a group may be only a fragment of its pathway.

- H2O + D-fructose-1,6-bisphosphate => Phosphate + D-fructose-6-phosphate in the cytosol. D-Fructose-1,6-bisphosphate 1-phosphohydrolase (EC 3.1.3.11), encoded by bin51.fa_assembly.RAST.CDS.477 and bin51.fa_assembly.RAST.CDS.477_mRNA. Rhea 11065, 11067; KEGG R00762; MetaNetX MNXR138346.
- D-fructose-1,6-bisphosphate <=> Glycerone-phosphate + Glyceraldehyde3-phosphate in the cytosol. D-fructose-1,6-bisphosphate D-glyceraldehyde-3-phosphate-lyase (glycerone-phosphate-forming) (EC 4.1.2.13), encoded by bin51.fa_assembly.RAST.CDS.1328 and bin51.fa_assembly.RAST.CDS.1328_mRNA. Rhea 14732; KEGG R01068; MetaNetX MNXR99459.
- GSH + Formaldehyde <=> S-(Hydroxymethyl)glutathione in the cytosol. S-(hydroxymethyl)glutathione synthase (EC 4.4.1.22), no gene assigned. Rhea 22491, 22489; KEGG R06982; MetaNetX MNXR99239.